EMBL GEMs Dehalococcoides mccartyi CG5: Exchange and demand reactions
Organism: Dehalococcoides mccartyi CG5
65 reactions.

Boundary reactions, extracellular space, both ways: H2O; H+; L-alanine-D-glutamate-meso-2,6-diaminoheptanedioate; 4-Aminobenzoate; Chloride; Acetaldehyde; Phosphate; Ammonium; Adenine; 2-Oxoglutarate; D-Alanyl-D-alanine; L-Asparagine; L-Arginine; Cys-Gly; Fe3+; Arsenite; Arsenate; Potassium; L-Proline; Benzoate; Calcium; Citrate; Magnesium; Mn2+; Co2+; Zinc; Succinate; Formate; CO2; Cu2+; O2; Deoxyribose; Fe2+; Enterochelin; Fe-enterobactin; D-Fructose; Galactitol; Glycerol 3-phosphate; Glycolate; Hydrogen sulfide; 4-Hydroxyphenylacetate; Indole 3 acetaldehyde; Myo-Inositol; Isethionate; Melibiose; L-Methionine; Undecaprenyl-diphospho-N-acetylmuramoyl-(N-acetylglucosamine)-L-ala-D-glu-meso-2,6-diaminopimeloyl-D-ala-D-ala; Phenylacetic acid; O-Phospho-L-serine; Putrescine; Sulfate; Raffinose; Spermidine; D-Ribose; Salmochelin-S4-Fe-III; Salmochelin-S4; Shikimate; Sulfur; Sucrose; Tetrathionate; Trithionate; Xanthosine.

Boundary reactions, cytosol, leaves the system: 2-Octaprenyl-6-hydroxyphenol; 4-Hydroxy-benzyl alcohol; 5'-deoxyribose.